Phosphatidylcholine/Phosphatidylethanolamine Biosynthesis PC(20:3(8Z,11Z,14Z)/20:4(5Z,8Z,11Z,14Z)) | PE(20:3(8Z,11Z,14Z)/20:4(5Z,8Z,11Z,14Z)) (SMP0100266, PW101293)

Organism: Caenorhabditis elegans
Category: Metabolite Pathway / Metabolic

Summary
Phosphatidylcholines (PC) are a class of phospholipids that incorporate a phosphocholine headgroup into a diacylglycerol backbone. They are the most abundant phospholipid in eukaryotic cell membranes and has both structural and signalling roles. In eukaryotes, there exist two phosphatidylcholine biosynthesis pathways: the Kennedy pathway and the methylation pathway. The Kennedy pathway begins with the direct phosphorylation of free choline into phosphocholine followed by conversion into CDP-choline and subsequently phosphatidylcholine. It is the major synthesis route in animals. In the visualization, all enzymes that are dark green in colour are membrane-localized. The first reaction of the Kennedy pathway involves the cytosol-localized enzyme choline/ethanolamine kinase catalyzing the conversion of choline into phosphocholine. Second, choline-phosphate cytidylyltransferase, localized to the endoplasmic reticulum membrane, catalyzes the conversion of phosphocholine to CDP-choline. Last, choline/ethanolaminephosphotransferase catalyzes phosphatidylcholine biosynthesis from CDP-choline. It requires either magnesium or manganese ions as cofactors. A parallel Kennedy pathway forms phosphatidylethanolamine from ethanolamine. Phosphatidylethanolamines (PE) are a class of phospholipids that incorporate a phosphoric acid headgroup into a diacylglycerol backbone. They are the second most abundant phospholipid in eukaryotic cell membranes, and contrary to phosphatidylcholine, they are concentrated with phosphatidylserine in the cell membrane's inner leaflet. Phosphatidylethanolamine is also synthesized from phosphatidylserine at the mitochondrial inner membrane by phosphatidylserine decarboxylase. Phosphatidylserine, itself, is synthesized using a base-exchange reaction with phosphatidylcholine. This reaction is catalyzed by phosphatidylserine synthase which is located in the endoplasmic reticulum membrane.

Proteins
PhosphatidylSerine SYnthase (pssy-1, Q09643); Phosphocholine CYtidylylTransferase (pcyt-2.1, X5LPX5); Putative choline-phosphate cytidylyltransferase (pcyt-1, P49583); Phosphatidylserine decarboxylase proenzyme, mitochondrial (psd-1, Q10949); Choline/EthanolaminePhosphoTransferase (cept-1, G5EC09); Putative choline kinase B3 (ckb-3, P46560)

Metabolites
Adenosine diphosphate; Adenosine triphosphate; CDP-Choline; CDP-Ethanolamine; Carbon dioxide; Choline; Cytidine monophosphate; Cytidine triphosphate; DG(20:3(8Z,11Z,14Z)/20:4(5Z,8Z,11Z,14Z)/0:0); Ethanolamine; Hydrogen Ion; L-Serine; O-Phosphoethanolamine; PC(20:3(8Z,11Z,14Z)/20:4(5Z,8Z,11Z,14Z)); PE(20:3(8Z,11Z,14Z)/20:4(5Z,8Z,11Z,14Z)); PS(20:3(8Z,11Z,14Z)/20:4(5Z,8Z,11Z,14Z)); Phosphorylcholine; Pyrophosphate

Reactions and transport
1. Ethanolamine + Adenosine triphosphate => Adenosine diphosphate + Hydrogen Ion + O-Phosphoethanolamine; catalysed by Putative choline kinase B3 (ckb-3); EC 2.7.1.82
2. Cytidine triphosphate + O-Phosphoethanolamine => CDP-Ethanolamine + Pyrophosphate; catalysed by Phosphocholine CYtidylylTransferase (pcyt-2.1); EC 2.7.7.14
3. CDP-Ethanolamine + DG(20:3(8Z,11Z,14Z)/20:4(5Z,8Z,11Z,14Z)/0:0) => Cytidine monophosphate + PE(20:3(8Z,11Z,14Z)/20:4(5Z,8Z,11Z,14Z)); catalysed by Choline/EthanolaminePhosphoTransferase (cept-1)
4. Transport: PE(20:3(8Z,11Z,14Z)/20:4(5Z,8Z,11Z,14Z)) [Endoplasmic Reticulum Membrane] => PE(20:3(8Z,11Z,14Z)/20:4(5Z,8Z,11Z,14Z)) [Mitochondrial Inner Membrane]
5. Transport: PS(20:3(8Z,11Z,14Z)/20:4(5Z,8Z,11Z,14Z)) [Endoplasmic Reticulum Membrane] => PS(20:3(8Z,11Z,14Z)/20:4(5Z,8Z,11Z,14Z)) [Mitochondrial Inner Membrane]
6. PS(20:3(8Z,11Z,14Z)/20:4(5Z,8Z,11Z,14Z)) => PE(20:3(8Z,11Z,14Z)/20:4(5Z,8Z,11Z,14Z)) + Carbon dioxide; catalysed by Phosphatidylserine decarboxylase proenzyme, mitochondrial (psd-1)
7. DG(20:3(8Z,11Z,14Z)/20:4(5Z,8Z,11Z,14Z)/0:0) + CDP-Choline => Cytidine monophosphate + Hydrogen Ion + PC(20:3(8Z,11Z,14Z)/20:4(5Z,8Z,11Z,14Z)); catalysed by Choline/EthanolaminePhosphoTransferase (cept-1)
8. L-Serine + PC(20:3(8Z,11Z,14Z)/20:4(5Z,8Z,11Z,14Z)) => PS(20:3(8Z,11Z,14Z)/20:4(5Z,8Z,11Z,14Z)) + Choline; catalysed by PhosphatidylSerine SYnthase (pssy-1); EC 2.7.8.-
9. Choline + Adenosine triphosphate => Adenosine diphosphate + Phosphorylcholine; catalysed by Putative choline kinase B3 (ckb-3)
10. Cytidine triphosphate + Phosphorylcholine => CDP-Choline + Pyrophosphate; catalysed by Putative choline-phosphate cytidylyltransferase (pcyt-1); EC 2.7.7.15

References
PMID 28978773, PMID 26121959, PMID 9851916, PMID 12758145